Nucleotide Sugar Metabolism in an organism that the file does not name
Subsystem of OptFlux repository model iCG230, a genome-scale metabolic model of an organism that the file does not name. It holds 1 reaction.

reaction | equation | compartment | EC | gene rule | PMID
NTD5: _5'-nucleotidase (dTMP) | dTMP_C10H13N2O8P + H2O_H2O => Phosphate_HO4P + Thymidine_C10H14N2O5 | cytosol | 3.1.3.5 | - | -